Reactions with no subsystem in an organism or community that the file does not name
Subsystem of SRR9275126.asm1 (Gibbons-Lab/2021_microbiome_course_data), a genome-scale metabolic model of an organism or community that the file does not name. It holds 45 reactions and 34 genes.

1. Aryl alcohol dehydrogenase
   Nicotinamide adenine dinucleotide - reduced + Phenylacetaldehyde <=> Nicotinamide adenine dinucleotide + Phenylethyl alcohol  (cytosol)
   Genes: k141_111_83

2. Phosphoadenylyl selenate reductase  thioredoxin
   3'-Phosphoadenylylselenate + Reduced thioredoxin => 2 H+ + Adenosine 3',5'-bisphosphate + Selenite + Oxidized thioredoxin  (cytosol)
   Genes: k141_109_72 or k141_29_197

3. Phosphomethylpyrimidine synthase
   5-amino-1-(5-phospho-D-ribosyl)imidazole + S-Adenosyl-L-methionine => 4-Amino-2-methyl-5-phosphomethylpyrimidine + Carbon monoxide + 5'-Deoxyadenosine + Formate + H+ + L-Methionine  (cytosol)
   Genes: k141_124_123

4. 4-amino-5-hydroxymethyl-2-methylpyrimidine 5-phosphotransferase (ATP)
   4-Amino-2-methyl-5-phosphomethylpyrimidine + ATP => 2-Methyl-4-amino-5-hydroxymethylpyrimidine diphosphate + ADP + H+  (cytosol)

5. Biomass reaction
   0.000223 10-Formyltetrahydrofolate + 0.513689 L-Alanine + 0.000223 S-Adenosyl-L-methionine + 0.295792 L-Arginine + 0.241055 L-Asparagine + 0.241055 L-Aspartate + 54.1248 ATP + 0.005205 Calcium + 0.005205 Chloride + 0.000576 Coenzyme A + 0.0001 Co2+ + 0.133508 CTP + 0.000709 Copper + 0.09158 L-Cysteine + 0.026166 DATP + 0.027017 DCTP + 0.027017 DGTP + 0.026166 DTTP + 0.000223 Flavin adenine dinucleotide oxidized + 0.006715 Fe2+ + 0.007808 Iron (Fe3+) + 0.26316 L-Glutamine + 0.26316 L-Glutamate + 0.612638 Glycine + 0.215096 GTP + 48.6015 H2O + 0.094738 L-Histidine + 0.290529 L-Isoleucine + 0.195193 Potassium + 0.450531 L-Leucine + 0.343161 L-Lysine + 0.153686 L-Methionine + 0.008675 Magnesium + 0.000223 5,10-Methylenetetrahydrofolate + 0.000691 Manganese + 0.0001 Menaquinol 8 + 0.001831 Nicotinamide adenine dinucleotide + 0.000447 Nicotinamide adenine dinucleotide phosphate + 0.185265 L-Phenylalanine + 0.221055 L-Proline + 0.000223 Pyridoxal 5'-phosphate + 0.000223 Riboflavin C17H20N4O6 + 0.215792 L-Serine + 0.004338 Sulfate + 0.000223 5,6,7,8-Tetrahydrofolate + 0.000223 Thiamine diphosphate + 0.253687 L-Threonine + 0.056843 L-Tryptophan + 0.137896 L-Tyrosine + 0.1 Undecaprenyl-diphospho-N-acetylmuramoyl-(N-acetylglucosamine)-L-ala-D-glu-meso-2,6-diaminopimeloyl-D-ala-D-ala + 0.144104 UTP + 0.423162 L-Valine + 0.000341 Zinc => 53.95 ADP + 53.95 H+ + 53.9457 Phosphate + 0.773903 Diphosphate  (cytosol)

6. Anthranilate synthase (NH3)
   Chorismate + Ammonia => Anthranilate + H2O + Pyruvate  (cytosol)
   Genes: k141_114_72 and k141_114_73

7. Pyruvate acetaldehydetransferase (decarboxylating)
   2 H+ + Pyruvate + Thiamine diphosphate => 2-(alpha-Hydroxyethyl)thiamine diphosphate + CO2  (cytosol)
   Genes: k141_92_60 and k141_96_43

8. 2-aceto-2-hydroxybutanoate synthase
   2-(alpha-Hydroxyethyl)thiamine diphosphate + 2-Oxobutanoate => (S)-2-Aceto-2-hydroxybutanoate + H+ + Thiamine diphosphate  (cytosol)
   Genes: k141_92_60 and k141_96_43

9. PDC
   2-(alpha-Hydroxyethyl)thiamine diphosphate <=> Acetaldehyde + Thiamine diphosphate  (cytosol)

10. Acetolactate synthase
   2-(alpha-Hydroxyethyl)thiamine diphosphate + Pyruvate => (S)-2-Acetolactate + H+ + Thiamine diphosphate  (cytosol)
   Genes: k141_92_60 and k141_96_43

11. L-alanine dehydrogenase
   2 H+ + Nicotinamide adenine dinucleotide - reduced + Ammonia + Pyruvate => L-Alanine + H2O + Nicotinamide adenine dinucleotide  (cytosol)
   Genes: k141_27_27

12. L-aspartate oxidase (deaminating; oxaloacetate)
   L-Aspartate + H2O + O2 => Hydrogen peroxide + H+ + Ammonia + Oxaloacetate  (cytosol)
   Genes: k141_19_48

13. Catalase  periplasm
   2 Hydrogen peroxide => 2 H2O + O2  (periplasm)
   Genes: k141_92_170

14. CTP synthase (NH3)
   ATP + Ammonia + UTP => ADP + CTP + H+ + Phosphate  (cytosol)
   Genes: k141_114_10

15. FGFT
   N2-Formyl-N1-(5-phospho-D-ribosyl)glycinamide + 2 H+ + 5,6,7,8-Tetrahydrofolate => N1-(5-Phospho-D-ribosyl)glycinamide + H2O + 5,10-Methenyltetrahydrofolate  (cytosol)
   Genes: k141_62_89 or k141_66_54

16. Flavodoxin reductase (NADPH), EC 1.19.1.1
   Flavodoxin (oxidized) - obsolete + H+ + Nicotinamide adenine dinucleotide phosphate - reduced => Flavodoxin (reduced) - obsolete + Nicotinamide adenine dinucleotide phosphate  (cytosol)
   Genes: k141_102_31 or k141_114_88
   KEGG R11485; MetaNetX MNXR99598

17. Aldose 1 epimerase
   D-Galactose <=> Alpha D galactose  (cytosol)
   Genes: k141_102_86

18. Galactokinase
   Alpha D galactose + ATP => ADP + Alpha-D-Galactose 1-phosphate + H+  (cytosol)
   Genes: k141_102_84

19. Glutamine synthetase
   ATP + L-Glutamate + Ammonia => ADP + L-Glutamine + Phosphate  (cytosol)
   Genes: k141_114_58 or k141_99_75

20. Glutamyl tRNA synthetase
   ATP + L-Glutamate + TRNA (Glu) => AMP + L-Glutamyl-tRNA(Glu) + Diphosphate  (cytosol)
   Genes: k141_132_22

21. Histidinol dehydrogenase
   L-Histidinol + Nicotinamide adenine dinucleotide => 2 H+ + L-Histidinal + Nicotinamide adenine dinucleotide - reduced  (cytosol)
   Genes: k141_29_179

22. Histidinal dehydrogenase
   H2O + L-Histidinal + Nicotinamide adenine dinucleotide => H+ + L-Histidine + Nicotinamide adenine dinucleotide - reduced  (cytosol)
   Genes: k141_29_179

23. Hydroxymethylbilane synthase
   H2O + 4 Porphobilinogen => 4 H+ + Hydroxymethylbilane + 4 Ammonia  (cytosol)

24. 2C-methyl-D-erythritol 2,4 cyclodiphosphate dehydratase (FRDX)
   2-C-methyl-D-erythritol 2,4-cyclodiphosphate + 2 Reduced ferredoxin + H+ => 2 Oxidized ferredoxin + 1-hydroxy-2-methyl-2-(E)-butenyl 4-diphosphate + H2O  (cytosol)
   Genes: k141_73_61

25. NADH peroxidase, EC 1.11.1.1
   Hydrogen peroxide + H+ + Nicotinamide adenine dinucleotide - reduced => 2 H2O + Nicotinamide adenine dinucleotide  (cytosol)
   Genes: k141_97_7 or (k141_37_45 and k141_37_46)
   Rhea 18509, 18510; KEGG R00090; MetaNetX MNXR101879

26. NADH oxidase, EC 1.6.3.1, 1.6.3.3
   H+ + Nicotinamide adenine dinucleotide - reduced + O2 => Hydrogen peroxide + Nicotinamide adenine dinucleotide  (cytosol)
   Genes: k141_97_7
   Rhea 11264, 11265; KEGG R07171; MetaNetX MNXR102010

27. Naphthoate synthase a
   H+ + O-Succinylbenzoyl-CoA => 1,4-Dihydroxy-2-naphthoyl-CoA + H2O  (cytosol)
   Genes: k141_29_59

28. Naphthoate synthase b
   1,4-Dihydroxy-2-naphthoyl-CoA + H2O => Coenzyme A + 1,4-Dihydroxy-2-naphthoate + H+  (cytosol)

29. Pyrodoxine-5-phosphate synthase a
   Nicotinamide adenine dinucleotide + O-Phospho-4-hydroxy-L-threonine => 2-Amino-3-oxo-4-phosphonooxybutyrate + H+ + Nicotinamide adenine dinucleotide - reduced  (cytosol)
   Genes: k141_122_82

30. Pyrodoxine-5-phosphate synthase b
   2-Amino-3-oxo-4-phosphonooxybutyrate + H+ => 3-Amino-2-oxopropyl phosphate + CO2  (cytosol)

31. Pyrodoxine-5-phosphate synthase c
   3-Amino-2-oxopropyl phosphate + 1-deoxy-D-xylulose 5-phosphate <=> 2 H2O + H+ + Pyridoxine 5'-phosphate + Phosphate  (cytosol)
   Genes: k141_13_2

32. Prenyl transferase
   Farnesyl diphosphate + 4 Isopentenyl diphosphate => All-trans-Heptaprenyl diphosphate + 4 Diphosphate  (cytosol)
   Genes: k141_111_446

33. Tryptophan synthase
   C'-(3-Indolyl)-glycerol 3-phosphate => Glyceraldehyde 3-phosphate + Indole  (cytosol)
   Genes: k141_114_71 and k141_114_77

34. Tryptophan synthase
   Indole + L-Serine <=> H2O + L-Tryptophan  (cytosol)
   Genes: k141_114_71 and k141_114_77

35. Aromatic amino acid aminotransferase phenylalanine
   Indolepyruvate + L-Phenylalanine <=> Phenylpyruvate + L-Tryptophan  (cytosol)
   Genes: k141_39_11

36. Aromatic amino acid aminotransferase phenylalanine
   4-Methyl-2-oxopentanoate + L-Phenylalanine <=> L-Leucine + Phenylpyruvate  (cytosol)
   Genes: k141_39_11

37. Aromatic amino acid aminotransferase tryptophan
   4-Methyl-2-oxopentanoate + L-Tryptophan <=> Indolepyruvate + L-Leucine  (cytosol)
   Genes: k141_39_11

38. Aromatic amino acid aminotransferase tryptophan
   (S)-3-Methyl-2-oxopentanoate + L-Tryptophan <=> L-Isoleucine + Indolepyruvate  (cytosol)
   Genes: k141_39_11

39. Aromatic amino acid aminotransferase phenylalanine
   (S)-3-Methyl-2-oxopentanoate + L-Phenylalanine <=> L-Isoleucine + Phenylpyruvate  (cytosol)
   Genes: k141_39_11

40. Aromatic amino acid aminotransferase tyrosine
   (S)-3-Methyl-2-oxopentanoate + L-Tyrosine <=> 3-(4-Hydroxyphenyl)pyruvate + L-Isoleucine  (cytosol)
   Genes: k141_39_11

41. Aromatic amino acid aminotransferase tyrosine
   4-Methyl-2-oxopentanoate + L-Tyrosine <=> 3-(4-Hydroxyphenyl)pyruvate + L-Leucine  (cytosol)
   Genes: k141_39_11

42. Aromatic amino acid aminotransferase tyrosine
   Phenylpyruvate + L-Tyrosine <=> 3-(4-Hydroxyphenyl)pyruvate + L-Phenylalanine  (cytosol)
   Genes: k141_39_11

43. Aromatic amino acid aminotransferase tyrosine
   Indolepyruvate + L-Tyrosine <=> 3-(4-Hydroxyphenyl)pyruvate + L-Tryptophan  (cytosol)
   Genes: k141_39_11

44. Glycine oxidoreductase (NADH)
   Glyoxylate + 2 H+ + Nicotinamide adenine dinucleotide - reduced + Ammonia => Glycine + H2O + Nicotinamide adenine dinucleotide  (cytosol)
   Genes: k141_27_27

45. Glycine oxidase
   Glycine + H2O + O2 => Glyoxylate + Hydrogen peroxide + H+ + Ammonia  (cytosol)
   Genes: k141_124_124

Genes: k141_111_83, k141_92_60, k141_96_43, k141_109_72, k141_29_197, k141_124_123, k141_27_27, k141_114_72, k141_114_73, k141_19_48, k141_92_170, k141_114_10, k141_62_89, k141_66_54, k141_102_31, k141_114_88, k141_102_84, k141_102_86, k141_114_58, k141_99_75, k141_132_22, k141_124_124, k141_29_179, k141_73_61, k141_97_7, k141_37_45, k141_37_46, k141_29_59, k141_122_82, k141_13_2, k141_111_446, k141_114_71, k141_114_77, k141_39_11